AGORA2 Enterococcus faecium HM1072: Alanine and aspartate metabolism
Organism: Enterococcus faecium HM1072
6 reactions and 8 genes.

reaction | equation | compartment | EC | gene rule | PMID
Alanine Racemase | L-alanine <=> D-alanine | cytosol | 5.1.1.1 | 1157487.3.200.peg | -
D-alanine--D-alanine ligase (EC 6.3.2.4) | 2 D-alanine + ATP => ADP + D-Alanyl-D-alanine + H+ + phosphate | cytosol | 6.3.2.4 | - | -
Argininosuccinate Lyase | N(omega)-(L-Arginino)succinate <=> L-arginine + Fumarate | cytosol | 4.3.2.1 | 1157487.3.1858_25.peg | -
Asparagine Synthase (Glutamine-Hydrolysing) | L-aspartate + ATP + L-glutamine + H2O => AMP + L-asparagine + L-glutamate + H+ + Diphosphate | cytosol | 6.3.5.4 | 1157487.3.2462_11.peg | -
L-Asparagine Amidohydrolase / Cyanoamino Acid Metabolism / Nitrogen Metabolism Ec:3.5.1.1 Ec:3.5.1.38 | L-asparagine + H2O => L-aspartate + Ammonium | cytosol | 3.5.1.38 | 1157487.3.926_15.peg | -
Aspartate Transaminase | 2-Oxoglutarate + L-aspartate <=> L-glutamate + Oxaloacetate | cytosol | 2.6.1.1 | 1157487.3.1194.peg or 1157487.3.1349.peg or 1157487.3.1562.peg or 1157487.3.636.peg | -